NAD Salvage (SMP0403081)

Organism: Escherichia coli O26:H11 str. 11368
Category: Metabolite Pathway / Metabolic
Propagated by homology from SMP0000850

Description:
NAD molecules have a relatively short half-life. NAD can be degraded by enzymes, and the degraded NAD molecule can be recouped by NAD salvage cycles. NAD salvage cycles can be used for recycling degraded NAD products such as nicotinamide and nicotinamide D-ribonucleotide. NAD salvage cycles can also be used for absorption of exogenous NAD+. NAD reacts spontaneously with water resulting in the release of hydrogen ion, AMP and beta-nicotinamide D-ribonucleotide. This enzyme can either interact spontaneously with water resulting in the release of D-ribofuranose 5-phosphate, hydrogen ion and Nacinamide. On the other hand beta-nicotinamide D-ribonucleotide can also react with water through NMN amidohydrolase resulting in ammonium, and Nicotinate beta-D-ribonucleotide. Also it can interact with water spontaneously resulting in the release of phosphate resulting in a Nicotinamide riboside. Niacinamide interacts with water through a nicotinamidase resulting in a release of ammonium and nicotinic acid. Nicotinic acid interacts with water and phosphoribosyl pyrophosphate through an ATP driven nicotinate phosphoribosyltransferase resulting in the release of ADP, pyrophosphate and phosphate and nicotinate beta-D-ribonucleotide. Nicotinamide riboside interacts with an ATP driven NadR DNA-binding transcriptional repressor and NMN adenylyltransferase (Escherichia coli) resulting in a ADP, hydrogen ion and beta-nicotinamide D-ribonucleotide. The latter interacts with ATP and hydrogen ions through NadR DNA-binding transcriptional repressor and NMN adenylyltransferase resulting in pyrophosphate and NAD. Nicotinate beta-D-ribonucleotide is adenylated through the interaction with ATP and a hydrogen ion through a nicotinate-mononucleotide adenylyltransferase resulting in pyrophosphate and Nicotinic acid adenine dinucleotide. Nicotinic acid adenine dinucleotide interacts with L-glutamine and water through an ATP driven NAD synthease, NH3-dependent resulting in AMP, pyrophosphate, hydrogen ion, L-glutamic acid and NAD.